One subsystem of bin_48 (hariszaf/microbetag), a genome-scale metabolic model of an organism or community that the file does not name: 6 reactions and 5 genes.
The model file names no subsystems; reactions are grouped by the subsystem or pathway that their identifiers have in BiGG, VMH, KEGG or MetaCyc, so a group may be only a fragment of its pathway.

- D-Mannose <-> D-Fructose in the cytosol. D-mannose aldose-ketose-isomerase (EC 5.3.1.7), encoded by bin_48.peg.2949.
- D-fructose-1-phosphate <-> D-Glyceraldehyde + Glycerone-phosphate in the cytosol. D-Fructose 1-phosphate D-glyceraldehyde-3-phosphate-lyase (EC 4.1.2.13), encoded by bin_48.peg.3498.
- D-mannose-6-phosphate <-> D-Mannose1-phosphate in the cytosol. D-Mannose 6-phosphate 1,6-phosphomutase (EC 5.4.2.8), encoded by bin_48.peg.2121 or bin_48.peg.3613.
- D-Mannose1-phosphate + GTP -> GDP-mannose + PPi in the cytosol. GTP:alpha-D-mannose-1-phosphate guanylyltransferase (EC 2.7.7.13), encoded by bin_48.peg.2142.
- GDP + D-Mannose1-phosphate -> Phosphate + GDP-mannose in the cytosol. GDP:D-mannose-1-phosphate guanylyltransferase (EC 2.7.7.22), encoded by bin_48.peg.2142.
- NAD + D-mannitol-1-phosphate -> NADH + H+ + 6-O-phosphonato-beta-D-fructofuranose in the cytosol. D-Mannitol-1-phosphate:NAD+ 5-oxidoreductase (EC 1.1.1.140), no gene assigned.

Genes: bin_48.peg.2142, bin_48.peg.2949, bin_48.peg.3498, bin_48.peg.2121, bin_48.peg.3613

Subsystem: Fructose and mannose metabolism